Path2Models BMID000000141493: Zeatin biosynthesis
Organism: Thermotoga lettingae (strain ATCC BAA-301 / DSM 14385 / TMO)
1 reaction and 1 gene.
The model assigns no subsystems; reactions are grouped by the KEGG pathway of their KEGG reaction, so a group may be only a fragment of its pathway. Arrows are two-way because the pipeline did not curate directions.

1. delta2-isopentenyl-diphosphate:tRNA isopentenyltransferase (MNXR59223_i), EC 2.5.1.75, 2.5.1.8
   Dimethylallyl diphosphate + polynucleotide ⇌ diphosphate(3-) + tRNA containing 6-isopentenyladenosine  (intracellular)
   Genes: Tlet_0781